Lactobacillus delbrueckii subsp. delbrueckii strain NBRC 3202 (Tjmoutinho/Lactobacillus): Reactions with no subsystem (part 2 of 2)
Organism: Lactobacillus delbrueckii subsp. delbrueckii
265 reactions and 177 genes.

131. 8-methyl-3-oxo-decanoyl-ACP:NADP+ oxidoreductase (rxn05368_c), EC 1.1.1.0
   NADPH + H+ + 8-methyl-3-oxo-decanoyl-ACP → NADP + 8-methyl-3-hydroxy-decanoyl-ACP  (cytosol)

132. 8-methyl-3-hydroxy-decanoyl-ACP hydro-lyase (rxn05369_c), EC 4.2.1.0
   8-methyl-3-hydroxy-decanoyl-ACP → H2O + 8-methyl-trans-dec-2-enoyl-ACP  (cytosol)

133. 8-methyl-trans-dec-2-enoyl-ACP:NAD+ oxidoreductase (A-specific) (rxn05435_c), EC 1.3.1.0
   NADH + H+ + 8-methyl-trans-dec-2-enoyl-ACP → NAD + 8-methyl-decanoyl-ACP  (cytosol)
   Genes: 83684_._12_._peg_._721

134. 8-methyl-decanoyl-ACP:malonyl-[acyl-carrier-protein] C-acyltransferase (decarboxylating) (rxn05371_c), EC 2.3.1.0
   Malonyl-acyl-carrierprotein- + 8-methyl-decanoyl-ACP → CO2 + ACP + 10-methyl-3-oxo-dodecanoyl-ACP  (cytosol)
   Genes: 83684_._12_._peg_._727 and 83684_._12_._peg_._731

135. 10-methyl-3-oxo-dodecanoyl-ACP:NADP+ oxidoreductase (rxn05372_c), EC 1.1.1.0
   NADPH + H+ + 10-methyl-3-oxo-dodecanoyl-ACP → NADP + 10-methyl-3-hydroxy-dodecanoyl-ACP  (cytosol)

136. 10-methyl-3-hydroxy-dodecanoyl-ACP hydro-lyase (rxn05373_c), EC 4.2.1.0
   10-methyl-3-hydroxy-dodecanoyl-ACP → H2O + 10-methyl-trans-dodec-2-enoyl-ACP  (cytosol)

137. 10-methyl-trans-dodec-2-enoyl-ACP:NAD+ oxidoreductase (A-specific) (rxn05436_c), EC 1.3.1.0
   NADH + H+ + 10-methyl-trans-dodec-2-enoyl-ACP → NAD + 10-methyl-dodecanoyl-ACP  (cytosol)
   Genes: 83684_._12_._peg_._721

138. 10-methyl-dodecanoyl-ACP:malonyl-[acyl-carrier-protein] C-acyltransferase (decarboxylating) (rxn05375_c), EC 2.3.1.0
   Malonyl-acyl-carrierprotein- + 10-methyl-dodecanoyl-ACP → CO2 + ACP + 12-methyl-3-oxo-tetra-decanoyl-ACP  (cytosol)
   Genes: 83684_._12_._peg_._727 and 83684_._12_._peg_._731

139. 12-methyl-3-oxo-tetra-decanoyl-ACP:NADP+ oxidoreductase (rxn05376_c), EC 1.1.1.0
   NADPH + H+ + 12-methyl-3-oxo-tetra-decanoyl-ACP → NADP + 12-methyl-3-hydroxy-tetra-decanoyl-ACP  (cytosol)

140. 12-methyl-3-hydroxy-tetra-decanoyl-ACP hydro-lyase (rxn05377_c), EC 4.2.1.0
   12-methyl-3-hydroxy-tetra-decanoyl-ACP → H2O + 12-methyl-trans-tetra-dec-2-enoyl-ACP  (cytosol)

141. 12-methyl-trans-tetra-dec-2-enoyl-ACP:NAD+ oxidoreductase (A-specific) (rxn05437_c), EC 1.3.1.0
   NADH + H+ + 12-methyl-trans-tetra-dec-2-enoyl-ACP → NAD + 12-methyl-tetra-decanoyl-ACP  (cytosol)
   Genes: 83684_._12_._peg_._721

142. 12-methyl-tetra-decanoyl-ACP:malonyl-[acyl-carrier-protein] C-acyltransferase (decarboxylating) (rxn05379_c), EC 2.3.1.0
   Malonyl-acyl-carrierprotein- + 12-methyl-tetra-decanoyl-ACP → CO2 + ACP + 14-methyl-3-oxo-hexa-decanoyl-ACP  (cytosol)
   Genes: 83684_._12_._peg_._727 and 83684_._12_._peg_._731

143. 14-methyl-3-oxo-hexa-decanoyl-ACP:NADP+ oxidoreductase (rxn05380_c), EC 1.1.1.0
   NADPH + H+ + 14-methyl-3-oxo-hexa-decanoyl-ACP → NADP + 14-methyl-3-hydroxy-hexa-decanoyl-ACP  (cytosol)

144. 14-methyl-3-hydroxy-hexa-decanoyl-ACP hydro-lyase (rxn05381_c), EC 4.2.1.0
   14-methyl-3-hydroxy-hexa-decanoyl-ACP → H2O + 14-methyl-trans-hexa-dec-2-enoyl-ACP  (cytosol)

145. 14-methyl-trans-hexa-dec-2-enoyl-ACP:NAD+ oxidoreductase (A-specific) (rxn05438_c), EC 1.3.1.0
   NADH + H+ + 14-methyl-trans-hexa-dec-2-enoyl-ACP → NAD + 14-methyl-hexa-decanoyl-ACP  (cytosol)
   Genes: 83684_._12_._peg_._721

146. DNA replication (rxn13783_c)
   → DNA replication  (cytosol)
   Genes: 83684_._12_._peg_._1038 and 83684_._12_._peg_._1099 and 83684_._12_._peg_._1108 and 83684_._12_._peg_._1109 and 83684_._12_._peg_._1116 and 83684_._12_._peg_._1315 and 83684_._12_._peg_._1316 and 83684_._12_._peg_._1319 and 83684_._12_._peg_._1320 and 83684_._12_._peg_._1322 and 83684_._12_._peg_._282 and 83684_._12_._peg_._645 and 83684_._12_._peg_._698 and 83684_._12_._peg_._704 and 83684_._12_._peg_._767 and 83684_._12_._peg_._768 and 83684_._12_._peg_._877 and 83684_._12_._peg_._919 and 83684_._12_._peg_._988

147. ATP:guanidinoethyyl-methyl-phosphate phosphotransferase (rxn03046_c), EC 2.7.3.7
   ATP + Guanidinoethyl methyl phosphate ⇌ ADP + H+ + N'-Phosphoguanidinoethyl methyl phosphate  (cytosol)
   Genes: 83684_._12_._peg_._545

148. ATP:D-ribose-5-phosphate 1-phosphotransferase (rxn00771_c), EC 2.7.1.18
   ATP + H+ + ribose-5-phosphate ⇌ ADP + Ribose 1,5-bisphosphate  (cytosol)
   Genes: 83684_._12_._peg_._1182

149. isohexadecanoyl-phosphatidate cytidylyltransferase (rxn10225_c), EC 2.7.7.41
   CTP + 1,2-diisohexadecanoyl-sn-glycerol 3-phosphate ⇌ PPi + H+ + CDP-1,2-diisohexadecanoylglycerol  (cytosol)
   Genes: 83684_._12_._peg_._474

150. rxn03463 (rxn03463_c), EC 2.4.99.8
   CMP-N-acetylneuraminate + GT1a ⇌ CMP + H+ + GQ1  (cytosol)
   Genes: 83684_._12_._peg_._637

151. ATP:nucleoside-phosphate phosphotransferase (rxn05814_c), EC 2.7.4.4
   ATP + Nucleoside phosphate ⇌ ADP + NDP  (cytosol)
   Genes: 83684_._12_._peg_._643

152. CDP-diacylglycerol synthetase (n-C14:1) (rxn08308_c), EC 2.7.7.41
   CTP + 1,2-ditetradec-7-enoyl-sn-glycerol 3-phosphate ⇌ PPi + H+ + CDP-1,2-ditetradec-7-enoylglycerol  (cytosol)
   Genes: 83684_._12_._peg_._474

153. O3-acetyl-L-serine:thiosulfate 2-amino-2-carboxyethyltransferase (reducing, L-cysteine-forming) (rxn05733_c), EC 2.5.1.47, 2.5.1.49
   H2S2O3 + O-Acetyl-L-serine + trdrd → Acetate + H+ + Sulfite + L-Cysteine + trdox  (cytosol)
   Genes: 83684_._12_._peg_._597

154. rxn03185 (rxn03185_c), EC 2.4.99.8
   CMP-N-acetylneuraminate + GD1a ⇌ CMP + H+ + GT1b  (cytosol)
   Genes: 83684_._12_._peg_._637

155. rxn02687 (rxn02687_c), EC 1.1.1.379, 1.2.1.-
   NAD + (R)-Mandelate ⇌ NADH + H+ + Benzoylformate  (cytosol)
   Genes: 83684_._12_._peg_._466

156. ATP:sedoheptulose 1-phosphotransferase (rxn02703_c), EC 2.7.1.3
   ATP + Volemulose ⇌ ADP + Sedoheptulose 1-phosphate  (cytosol)
   Genes: 83684_._12_._peg_._1195

157. reduced-riboflavin:NAD+ oxidoreductase (rxn08521_c), EC 1.5.1.30, 1.5.1.41
   NADH + 2 H+ + Riboflavin ⇌ NAD + Reduced riboflavin  (cytosol)
   Genes: 83684_._12_._peg_._634

158. NAD kinase (dTTP) (rxn10060_c), EC 2.7.1.23
   NAD + TTP ⇌ NADP + H+ + dTDP  (cytosol)
   Genes: 83684_._12_._peg_._1305

159. methionyl aminopeptidase (rxn12638_c)
   H2O + gly-pro-L → Glycine + L-Proline  (cytosol)
   Genes: 83684_._12_._peg_._573 or 83684_._12_._peg_._630

160. isotetradecanoyl-phosphatidate cytidylyltransferase (rxn10222_c), EC 2.7.7.41
   CTP + 1,2-diisotetradecanoyl-sn-glycerol 3-phosphate ⇌ PPi + H+ + CDP-1,2-diisotetradecanoylglycerol  (cytosol)
   Genes: 83684_._12_._peg_._474

161. lactate oxidation (rxn08792_c), EC 1.1.2.3
   L-Lactate + Ubiquinone-8 → Pyruvate + Ubiquinol-8  (cytosol)
   Genes: 83684_._12_._peg_._1068 or 83684_._12_._peg_._391

162. Biuret amidohydrolase (rxn03848_c), EC 3.5.1.84
   H2O + H+ + Biuret ⇌ CO2 + NH3 + Urea  (cytosol)
   Genes: 83684_._12_._peg_._1059 or 83684_._12_._peg_._273

163. 14-methyl-trans-pentadec-2-enoyl-ACP:NAD+ oxidoreductase (A-specific) (rxn05450_c), EC 1.3.1.0
   NADH + H+ + 14-methyl-trans-pentadec-2-enoyl-ACP → NAD + 14-methyl-pentadecanoyl-ACP  (cytosol)
   Genes: 83684_._12_._peg_._721

164. Undecaprenyl-diphospho-N-acetylmuramoyl-(N-acetylglucosamine)- (rxn03406_c), EC 6.3.1.2
   ATP + NH3 + Undecaprenyl-diphospho-N-acetylmuramoyl-(N-acetylglucosamine)-L-alanyl-D-glutamyl-L-lysyl-D-alanyl-D-alanine → ADP + Phosphate + H+ + Undecaprenyl-diphospho-N-acetylmuramoyl-(N-acetylglucosamine)-L-alanyl-D-glutaminyl-L-lysyl-D-alanyl-D-alanine  (cytosol)
   Genes: 83684_._12_._peg_._957

165. 10-methyl-trans-undec-2-enoyl-ACP:NAD+ oxidoreductase (A-specific) (rxn05448_c), EC 1.3.1.0
   NADH + H+ + 10-methyl-trans-undec-2-enoyl-ACP → NAD + 10-methyl-undecanoyl-ACP  (cytosol)
   Genes: 83684_._12_._peg_._721

166. 10-methyl-undecanoyl-ACP:malonyl-[acyl-carrier-protein] C-acyltransferase (decarboxylating) (rxn05425_c), EC 2.3.1.0
   Malonyl-acyl-carrierprotein- + 10-methyl-undecanoyl-ACP → CO2 + ACP + 12-methyl-3-oxo-tridecanoyl-ACP  (cytosol)
   Genes: 83684_._12_._peg_._727 and 83684_._12_._peg_._731

167. 6-methyl-trans-hept-2-enoyl-ACP:NAD+ oxidoreductase (A-specific) (rxn05446_c), EC 1.3.1.0
   NADH + H+ + 6-methyl-trans-hept-2-enoyl-ACP → NAD + 6-methyl-heptanoyl-ACP  (cytosol)
   Genes: 83684_._12_._peg_._721

168. 6-methyl-heptanoyl-ACP:malonyl-[acyl-carrier-protein] C-acyltransferase (decarboxylating) (rxn05417_c), EC 2.3.1.0
   Malonyl-acyl-carrierprotein- + 6-methyl-heptanoyl-ACP → CO2 + ACP + 8-methyl-3-oxo-nonanoyl-ACP  (cytosol)
   Genes: 83684_._12_._peg_._727 and 83684_._12_._peg_._731

169. guanylate kinase (GMP:dATP) (rxn09562_c)
   H+ + dATP + GMP ⇌ GDP + dADP  (cytosol)
   Genes: 83684_._12_._peg_._643

170. rxn03282 (rxn03282_c), EC 1.1.1.1
   NAD + 5beta-Cholestane-3alpha,7alpha,26-triol ⇌ NADH + H+ + 3alpha,7alpha-Dihydroxy-5beta-cholestan-26-al  (cytosol)
   Genes: 83684_._12_._peg_._125 or 83684_._12_._peg_._1253 or 83684_._12_._peg_._715

171. Isomaltose 6-alpha-D-glucanohydrolase (rxn01259_c), EC 3.2.1.10
   H2O + Brachiose → 2 D-Glucose  (cytosol)
   Genes: 83684_._12_._peg_._1370

172. Maltodextrin glucosidase (maltopentaose) (rxn08934_c)
   H2O + Maltopentaose ⇌ D-Glucose + Maltotetraose  (cytosol)
   Genes: 83684_._12_._peg_._1370

173. Maltodextrin glucosidase (maltohexaose) (rxn08935_c)
   H2O + Maltohexaose ⇌ D-Glucose + Maltopentaose  (cytosol)
   Genes: 83684_._12_._peg_._1370

174. Maltodextrin glucosidase (maltotetraose) (rxn08933_c)
   H2O + Maltotetraose ⇌ D-Glucose + Amylotriose  (cytosol)
   Genes: 83684_._12_._peg_._1370

175. D-glucose aldose-ketose-isomerase (rxn00223_c), EC 5.3.1.5
   D-Glucose ⇌ D-Fructose  (cytosol)
   Genes: 83684_._12_._peg_._1188

176. ATP:D-fructose 6-phosphotransferase (rxn00547_c), EC 2.7.1.1, 2.7.1.4
   ATP + D-Fructose ⇌ ADP + H+ + D-fructose-6-phosphate  (cytosol)
   Genes: 83684_._12_._peg_._1486

177. ITP:D-fructose-6-phosphate 1-phosphotransferase (rxn00557_c), EC 2.7.1.11
   ITP + D-fructose-6-phosphate ⇌ H+ + IDP + D-fructose-1,6-bisphosphate  (cytosol)
   Genes: 83684_._12_._peg_._1596 or 83684_._12_._peg_._1597

178. UTP:D-fructose-6-phosphate 1-phosphotransferase (rxn00556_c), EC 2.7.1.11
   UTP + D-fructose-6-phosphate ⇌ UDP + H+ + D-fructose-1,6-bisphosphate  (cytosol)
   Genes: 83684_._12_._peg_._1596 or 83684_._12_._peg_._1597

179. ADP:D-fructose-6-phosphate 1-phosphotransferase (rxn04043_c), EC 2.7.1.146
   ADP + D-fructose-6-phosphate ⇌ AMP + 2 H+ + D-fructose-1,6-bisphosphate  (cytosol)
   Genes: 83684_._12_._peg_._550

180. CTP:D-fructose-6-phosphate 1-phosphotransferase (rxn00554_c), EC 2.7.1.11
   CTP + D-fructose-6-phosphate ⇌ H+ + CDP + D-fructose-1,6-bisphosphate  (cytosol)
   Genes: 83684_._12_._peg_._1596 or 83684_._12_._peg_._1597

181. D-Mannitol-1-phosphate:NAD+ 5-oxidoreductase (rxn00546_c), EC 1.1.1.17
   NAD + D-mannitol-1-phosphate ⇌ NADH + H+ + D-fructose-6-phosphate  (cytosol)
   Genes: 83684_._12_._peg_._889 or 83684_._12_._peg_._889

182. D-mannose-6-phosphate aldose-ketose-isomerase (rxn00559_c), EC 5.3.1.8
   D-mannose-6-phosphate ⇌ D-fructose-6-phosphate  (cytosol)
   Genes: 83684_._12_._peg_._1487

183. D-glucose-6-phosphate aldose-ketose-isomerase (rxn00558_c), EC 5.3.1.9
   D-glucose-6-phosphate ⇌ D-fructose-6-phosphate  (cytosol)
   Genes: 83684_._12_._peg_._1188

184. beta-D-fructose-2,6-bisphosphate 2-phosphohydrolase (rxn00550_c), EC 3.1.3.46
   H2O + D-Fructose 2,6-bisphosphate ⇌ Phosphate + 2 H+ + D-fructose-6-phosphate  (cytosol)
   Genes: 83684_._12_._peg_._1049

185. Maltodextrin glucosidase (maltoheptaose) (rxn08936_c)
   H2O + Maltoheptaose ⇌ D-Glucose + Maltohexaose  (cytosol)
   Genes: 83684_._12_._peg_._1370

186. RNA transcription (rxn13784_c)
   → RNA transcription  (cytosol)
   Genes: (83684_._12_._peg_._851 or 83684_._12_._peg_._852 or 83684_._12_._peg_._853) and 83684_._12_._peg_._1037 and 83684_._12_._peg_._1314 and 83684_._12_._peg_._418 and 83684_._12_._peg_._419 and 83684_._12_._peg_._479 and 83684_._12_._peg_._53 and 83684_._12_._peg_._54 and 83684_._12_._peg_._86

187. CDP-diacylglycerol synthetase (n-C12:0) (rxn08306_c), EC 2.7.7.41
   CTP + 1,2-didodecanoyl-sn-glycerol 3-phosphate ⇌ PPi + H+ + CDP-1,2-didodecanoylglycerol  (cytosol)
   Genes: 83684_._12_._peg_._474

188. alpha-D-Hexose 1-phosphate 1,6-phosphomutase (rxn02379_c), EC 5.4.2.2
   alpha-D-Hexose 1-phosphate ⇌ alpha-D-Hexose 6-phosphate  (cytosol)
   Genes: 83684_._12_._peg_._1367

189. aminopeptidase (rxn12643_c), EC 3.4.13.18
   H2O + Ala-Leu → L-Alanine + L-Leucine  (cytosol)
   Genes: 83684_._12_._peg_._573 or 83684_._12_._peg_._630

190. isotetradecanoyl-lipoteichoic acid synthesis (n=24), linked, unsubstituted (rxn10294_c), EC 2.7.8.12
   24 CDPglycerol + Diglucosyl-1,2 diisotetradecanoylglycerol ⇌ 24 CMP + 24 H+ + Isotetradecanoyllipoteichoic acid (n=24), linked, unsubstituted  (cytosol)
   Genes: 83684_._12_._peg_._109

191. isotetradecanoyl-lipoteichoic acid synthesis (n=24), unlinked, D-alanine substituted (rxn10321_c)
   24 ATP + 24 D-Alanine + Isotetradecanoyllipoteichoic acid (n=24), linked, unsubstituted → 24 PPi + 24 AMP + 48 H+ + Isotetradecanoyllipoteichoic acid (n=24), linked, D-alanine substituted  (cytosol)
   Genes: 83684_._12_._peg_._1542

192. isotetradecanoyl-lipoteichoic acid synthesis (n=24), linked, glucose substituted (rxn10303_c), EC 2.4.1.52
   24 UDP-glucose + Isotetradecanoyllipoteichoic acid (n=24), linked, unsubstituted ⇌ 24 UDP + Isotetradecanoyllipoteichoic acid (n=24), linked, glucose substituted  (cytosol)
   Genes: 83684_._12_._peg_._112

193. Secondary_alcohol:NAD+ oxidoreductase (rxn05872_c), EC 1.1.1.1
   NAD + Secondary alcohol ⇌ NADH + H+ + Ketone  (cytosol)
   Genes: 83684_._12_._peg_._125 or 83684_._12_._peg_._1253 or 83684_._12_._peg_._715

194. Protein biosynthesis (rxn13782_c)
   → Protein biosynthesis  (cytosol)
   Genes: (83684_._12_._peg_._1469 or 83684_._12_._peg_._964) and (83684_._12_._peg_._986 or 83684_._12_._peg_._987) and 83684_._12_._peg_._1025 and 83684_._12_._peg_._1043 and 83684_._12_._peg_._1048 and 83684_._12_._peg_._1090 and 83684_._12_._peg_._12 and 83684_._12_._peg_._1262 and 83684_._12_._peg_._1321 and 83684_._12_._peg_._1323 and 83684_._12_._peg_._1325 and 83684_._12_._peg_._1462 and 83684_._12_._peg_._1473 and 83684_._12_._peg_._1492 and 83684_._12_._peg_._1659 and 83684_._12_._peg_._1708 and 83684_._12_._peg_._1754 and 83684_._12_._peg_._1758 and 83684_._12_._peg_._1793 and 83684_._12_._peg_._231 and 83684_._12_._peg_._237 and 83684_._12_._peg_._259 and 83684_._12_._peg_._26 and 83684_._12_._peg_._283 and 83684_._12_._peg_._284 and 83684_._12_._peg_._37 and 83684_._12_._peg_._43 and 83684_._12_._peg_._469 and 83684_._12_._peg_._58 and 83684_._12_._peg_._59 and 83684_._12_._peg_._61 and 83684_._12_._peg_._62 and 83684_._12_._peg_._628 and 83684_._12_._peg_._629 and 83684_._12_._peg_._63 and 83684_._12_._peg_._64 and 83684_._12_._peg_._646 and 83684_._12_._peg_._65 and 83684_._12_._peg_._66 and 83684_._12_._peg_._67 and 83684_._12_._peg_._676 and 83684_._12_._peg_._68 and 83684_._12_._peg_._69 and 83684_._12_._peg_._70 and 83684_._12_._peg_._71 and 83684_._12_._peg_._72 and 83684_._12_._peg_._73 and 83684_._12_._peg_._737 and 83684_._12_._peg_._738 and 83684_._12_._peg_._74 and 83684_._12_._peg_._75 and 83684_._12_._peg_._76 and 83684_._12_._peg_._77 and 83684_._12_._peg_._78 and 83684_._12_._peg_._79 and 83684_._12_._peg_._8 and 83684_._12_._peg_._80 and 83684_._12_._peg_._84 and 83684_._12_._peg_._85 and 83684_._12_._peg_._855 and 83684_._12_._peg_._856 and 83684_._12_._peg_._862 and 83684_._12_._peg_._87 and 83684_._12_._peg_._914 and 83684_._12_._peg_._915 and 83684_._12_._peg_._916 and 83684_._12_._peg_._92 and 83684_._12_._peg_._93 and 83684_._12_._peg_._968 and 83684_._12_._peg_._969 and 83684_._12_._peg_._982 and 83684_._12_._peg_._983

195. CDP-diacylglycerol synthetase (n-C16:1) (rxn08310_c), EC 2.7.7.41
   CTP + 1,2-dihexadec-9-enoyl-sn-glycerol 3-phosphate ⇌ PPi + H+ + CDP-1,2-dihexadec-9-enoylglycerol  (cytosol)
   Genes: 83684_._12_._peg_._474

196. anteisopentadecanoyl-phosphatidate cytidylyltransferase (rxn10224_c), EC 2.7.7.41
   CTP + 1,2-dianteisopentadecanoyl-sn-glycerol 3-phosphate ⇌ PPi + H+ + CDP-1,2-dianteisopentadecanoylglycerol  (cytosol)
   Genes: 83684_._12_._peg_._474

197. Maltodextrin glucosidase (dextrin) (rxn09989_c)
   5 H2O + Dextrin → 6 D-Glucose  (cytosol)
   Genes: 83684_._12_._peg_._1370

198. UDPglucosamine 4-epimerase (rxn02737_c), EC 5.1.3.16
   UDP-glucosamine ⇌ UDP-galactosamine  (cytosol)
   Genes: 83684_._12_._peg_._1334

199. Arbutin 6-phosphate glucohydrolase (rxn08025_c), EC 3.2.1.86
   H2O + Arbutin-6P ⇌ D-glucose-6-phosphate + Quinol  (cytosol)
   Genes: 83684_._12_._peg_._1024 or 83684_._12_._peg_._401

200. 6-phospho-beta-glucosidase (rxn09992_c)
   H2O + Salicin-6P → D-glucose-6-phosphate + Saligenin  (cytosol)
   Genes: 83684_._12_._peg_._1024 or 83684_._12_._peg_._401

201. ATP:erythritol 4-phosphotransferase (rxn01754_c), EC 2.7.1.27
   ATP + Phycite ⇌ ADP + D-Erythritol 4-phosphate  (cytosol)
   Genes: 83684_._12_._peg_._309

202. 3-Oxooctodecanoyl-ACP:malonyl-[acyl-carrier-protein] C-acyltransferase (decarboxylating) (rxn05460_c), EC 2.3.1.0
   hexadecanoyl-acp + Malonyl-acyl-carrierprotein- → CO2 + ACP + 3-Oxooctodecanoyl-ACP  (cytosol)
   Genes: 83684_._12_._peg_._727 and 83684_._12_._peg_._731

203. rxn04132 (rxn04132_c)
   H2O + 5-Hydroxyisourate → CO2 + H+ + (R)-Allantoin  (cytosol)

204. anteisopentadecanoyl-lipoteichoic acid synthesis (n=24), linked, unsubstituted (rxn10296_c), EC 2.7.8.12
   24 CDPglycerol + Diglucosyl-1,2 dianteisopentadecanoylglycerol ⇌ 24 CMP + 24 H+ + Anteisopentadecanoyllipoteichoic acid (n=24), linked, unsubstituted  (cytosol)
   Genes: 83684_._12_._peg_._109

205. anteisopentadecanoyl-lipoteichoic acid synthesis (n=24), linked, glucose substituted (rxn10305_c), EC 2.4.1.52
   24 UDP-glucose + Anteisopentadecanoyllipoteichoic acid (n=24), linked, unsubstituted ⇌ 24 UDP + Anteisopentadecanoyllipoteichoic acid (n=24), linked, glucose substituted  (cytosol)
   Genes: 83684_._12_._peg_._112

206. anteisopentadecanoyl-lipoteichoic acid synthesis (n=24), unlinked, D-alanine substituted (rxn10323_c)
   24 ATP + 24 D-Alanine + Anteisopentadecanoyllipoteichoic acid (n=24), linked, unsubstituted → 24 PPi + 24 AMP + 47 H+ + Anteisopentadecanoyllipoteichoic acid (n=24), linked, D-alanine substituted  (cytosol)
   Genes: 83684_._12_._peg_._1542

207. ATP:protein-L-histidine N(pi)-phosphotransferase (rxn06197_c), EC 2.7.13.1
   ATP + Protein histidine ⇌ ADP + H+ + Protein N-pros-phosphohistidine  (cytosol)
   Genes: 83684_._12_._peg_._1565

208. CDP-diacylglycerol synthetase (n-C18:1) (rxn08312_c), EC 2.7.7.41
   CTP + 1,2-dioctadec-11-enoyl-sn-glycerol 3-phosphate ⇌ PPi + H+ + CDP-1,2-dioctadec-11-enoylglycerol  (cytosol)
   Genes: 83684_._12_._peg_._474

209. rxn06750 (rxn06750_c), EC 2.4.99.8
   CMP-N-acetylneuraminate + GM2 ⇌ CMP + H+ + GD2  (cytosol)
   Genes: 83684_._12_._peg_._637

210. CDP-diacylglycerol synthetase (n-C16:0) (rxn08309_c), EC 2.7.7.41
   CTP + 1,2-dihexadecanoyl-sn-glycerol 3-phosphate ⇌ PPi + H+ + CDP-1,2-dihexadecanoylglycerol  (cytosol)
   Genes: 83684_._12_._peg_._474

211. 4-methyl-trans-pent-2-enoyl-ACP:NAD+ oxidoreductase (A-specific) (rxn05445_c), EC 1.3.1.0
   NADH + H+ + 4-methyl-trans-pent-2-enoyl-ACP → NAD + 4-methyl-pentanoyl-ACP  (cytosol)
   Genes: 83684_._12_._peg_._721

212. 4-methyl-pentanoyl-ACP:malonyl-[acyl-carrier-protein] C-acyltransferase (decarboxylating) (rxn05413_c), EC 2.3.1.0
   Malonyl-acyl-carrierprotein- + 4-methyl-pentanoyl-ACP → CO2 + ACP + 6-methyl-3-oxo-heptanoyl-ACP  (cytosol)
   Genes: 83684_._12_._peg_._727 and 83684_._12_._peg_._731

213. 12-methyl-trans-tridec-2-enoyl-ACP:NAD+ oxidoreductase (A-specific) (rxn05449_c), EC 1.3.1.0
   NADH + H+ + 12-methyl-trans-tridec-2-enoyl-ACP → NAD + 12-methyl-tridecanoyl-ACP  (cytosol)
   Genes: 83684_._12_._peg_._721

214. 12-methyl-tridecanoyl-ACP:malonyl-[acyl-carrier-protein] C-acyltransferase (decarboxylating) (rxn05429_c), EC 2.3.1.0
   Malonyl-acyl-carrierprotein- + 12-methyl-tridecanoyl-ACP → CO2 + ACP + 14-methyl-3-oxo-pentadecanoyl-ACP  (cytosol)
   Genes: 83684_._12_._peg_._727 and 83684_._12_._peg_._731

215. [Protein]-L-serine epimerase (rxn06870_c), EC 5.1.1.16
   Protein serine ⇌ [Protein]-D-serine  (cytosol)
   Genes: 83684_._12_._peg_._532

216. ADP:D-ribose-5-phosphate adenylyltransferase (rxn00773_c), EC 2.7.7.35
   ADP + ribose-5-phosphate ⇌ Phosphate + ADPribose  (cytosol)
   Genes: 83684_._12_._peg_._1766

217. isopentadecanoyl-lipoteichoic acid synthesis (n=24), linked, unsubstituted (rxn10295_c), EC 2.7.8.12
   24 CDPglycerol + Diglucosyl-1,2 diisopentadecanoylglycerol ⇌ 24 CMP + 24 H+ + Isopentadecanoyllipoteichoic acid (n=24), linked, unsubstituted  (cytosol)
   Genes: 83684_._12_._peg_._109

218. isopentadecanoyl-lipoteichoic acid synthesis (n=24), linked, glucose substituted (rxn10304_c), EC 2.4.1.52
   24 UDP-glucose + Isopentadecanoyllipoteichoic acid (n=24), linked, unsubstituted ⇌ 24 UDP + Isopentadecanoyllipoteichoic acid (n=24), linked, glucose substituted  (cytosol)
   Genes: 83684_._12_._peg_._112

219. isopentadecanoyl-lipoteichoic acid synthesis (n=24), unlinked, D-alanine substituted (rxn10322_c)
   24 ATP + 24 D-Alanine + Isopentadecanoyllipoteichoic acid (n=24), linked, unsubstituted → 24 PPi + 24 AMP + 48 H+ + Isopentadecanoyllipoteichoic acid (n=24), linked, D-alanine substituted  (cytosol)
   Genes: 83684_._12_._peg_._1542

220. CMP-N-acetylneuraminate:alpha-N-acetylneuraminyl-2,3-beta-D-galactoside alpha-2,8-N-acetylneuraminyltransferase (rxn06728_c), EC 2.4.99.8
   CMP-N-acetylneuraminate + alpha-N-Acetylneuraminyl-2,3-beta-D-galactosyl-R ⇌ CMP + H+ + alpha-N-Acetylneuraminyl-2,8-alpha-N-acetylneuraminyl-2,3-beta-D- galactosyl-R  (cytosol)
   Genes: 83684_._12_._peg_._637

221. S-Methyl-3-phospho-1-thio-D-glycerate phosphohydrolase (rxn03002_c), EC 3.1.3.14
   H2O + S-Methyl-3-phospho-1-thio-D-glycerate ⇌ Phosphate + H+ + S-Methyl-1-thio-D-glycerate  (cytosol)
   Genes: 83684_._12_._peg_._131

222. Lysolecithin 2,3-acylmutase (rxn02391_c), EC 5.4.1.1
   3-Lysolecithin ⇌ 2-Lysolecithin  (cytosol)
   Genes: 83684_._12_._peg_._1146

223. isopentadecanoyl-phosphatidate cytidylyltransferase (rxn10223_c), EC 2.7.7.41
   CTP + 1,2-diisopentadecanoyl-sn-glycerol 3-phosphate ⇌ PPi + H+ + CDP-1,2-diisopentadecanoylglycerol  (cytosol)
   Genes: 83684_._12_._peg_._474

224. Dihydrolipoamide:NAD+ oxidoreductase (rxn01241_c), EC 1.8.1.4
   NAD + Dihydrolipoamide ⇌ NADH + H+ + Lipoamide  (cytosol)
   Genes: 83684_._12_._peg_._270

225. 6-phospho-beta-D-glucosyl-(1->4)-D-glucose 6-phosphoglucohydrolase (rxn00608_c), EC 3.2.1.86
   H2O + cellobiose 6-phoshate → D-Glucose + D-glucose-6-phosphate  (cytosol)
   Genes: (83684_._12_._peg_._1024 or 83684_._12_._peg_._401) or (83684_._12_._peg_._1024 or 83684_._12_._peg_._401)

226. 8-methyl-trans-non-2-enoyl-ACP:NAD+ oxidoreductase (A-specific) (rxn05447_c), EC 1.3.1.0
   NADH + H+ + 8-methyl-trans-non-2-enoyl-ACP → NAD + 8-methyl-nonanoyl-ACP  (cytosol)
   Genes: 83684_._12_._peg_._721

227. 8-methyl-nonanoyl-ACP:malonyl-[acyl-carrier-protein] C-acyltransferase (decarboxylating) (rxn05421_c), EC 2.3.1.0
   Malonyl-acyl-carrierprotein- + 8-methyl-nonanoyl-ACP → CO2 + ACP + 10-methyl-3-oxo-undecanoyl-ACP  (cytosol)
   Genes: 83684_._12_._peg_._727 and 83684_._12_._peg_._731

228. myristoyl-lipoteichoic acid synthesis (n=24), linked, unsubstituted (rxn10290_c), EC 2.7.8.12
   24 CDPglycerol + Diglucosyl-1,2 dimyristoylglycerol ⇌ 24 CMP + 24 H+ + Myristoyllipoteichoic acid (n=24), linked, unsubstituted  (cytosol)
   Genes: 83684_._12_._peg_._109

229. myristoyl-lipoteichoic acid synthesis (n=24), unlinked, D-alanine substituted (rxn10317_c)
   24 ATP + 24 D-Alanine + Myristoyllipoteichoic acid (n=24), linked, unsubstituted → 24 PPi + 24 AMP + 50 H+ + Myristoyllipoteichoic acid (n=24), linked, D-alanine substituted  (cytosol)
   Genes: 83684_._12_._peg_._1542

230. myristoyl-lipoteichoic acid synthesis (n=24), linked, glucose substituted (rxn10299_c), EC 2.4.1.52
   24 UDP-glucose + Myristoyllipoteichoic acid (n=24), linked, unsubstituted ⇌ 24 UDP + Myristoyllipoteichoic acid (n=24), linked, glucose substituted  (cytosol)
   Genes: 83684_._12_._peg_._112

231. Undecaprenyl-diphospho-N-acetylmuramoyl-(N-acetylglucosamine)- (rxn03409_c), EC 6.3.1.2
   ATP + NH3 + Undecaprenyl-diphospho-N-acetylmuramoyl--N-acetylglucosamine-L-ala-D-glu-meso-2-6-diaminopimeloyl-D-ala-D-ala → ADP + Phosphate + H+ + Undecaprenyl-diphospho-N-acetylmuramoyl-(N-acetylglucosamine)-L-alanyl-D-glutaminyl-meso-2,6-diaminopimeloyl-D-alanyl-D-alanine  (cytosol)
   Genes: 83684_._12_._peg_._957

232. 1,4-alpha-glucan-branching enzyme (rxn05740_c)
   Phosphate + Glycogen ⇌ Glucose-1-phosphate + glycogen(n-1)  (cytosol)
   Genes: 83684_._12_._peg_._1500

233. CDP-glycerol:poly(glycerophosphate) glycerophosphotransferase (rxn10192_c), EC 2.7.8.12
   45 CDPglycerol + N-Acetyl-beta-D-mannosaminyl-1,4-N-acetyl-D- glucosaminyldiphosphoundecaprenol ⇌ 45 CMP + 45 H+ + Prenol-45n teichoic acid  (cytosol)
   Genes: 83684_._12_._peg_._109 and 83684_._12_._peg_._109

234. Poly(glycerol-phosphate) alpha-glucosyltransferase (rxn10193_c), EC 2.4.1.52
   45 UDP-glucose + Prenol-45n teichoic acid ⇌ 45 UDP + Prenol-45n teichoic acid-glucose substituted  (cytosol)
   Genes: 83684_._12_._peg_._112

235. D-alanine-poly(phosphoribitol) ligase (rxn10191_c), EC 6.1.1.13
   45 ATP + 45 D-Alanine + Prenol-45n teichoic acid → 45 PPi + 45 AMP + 90 H+ + Prenol-45n teichoic acid-alanine substituted  (cytosol)
   Genes: 83684_._12_._peg_._1542 and 83684_._12_._peg_._1544 and 83684_._12_._peg_._1545

236. adenylate kinase (Inorganic triphosphate) (rxn10052_c)
   AMP + Triphosphate ⇌ ADP + PPi  (cytosol)
   Genes: 83684_._12_._peg_._82

237. rxn04133 (rxn04133_c)
   H2O + 5-Hydroxyisourate → CO2 + H+ + Allantoin  (cytosol)

238. palmitoyl-lipoteichoic acid synthesis (n=24), linked, unsubstituted (rxn10289_c), EC 2.7.8.12
   24 CDPglycerol + Diglucosyl-1,2 dipalmitoylglycerol ⇌ 24 CMP + 24 H+ + Palmitoyllipoteichoic acid (n=24), linked, unsubstituted  (cytosol)
   Genes: 83684_._12_._peg_._109

239. palmitoyl-lipoteichoic acid synthesis (n=24), linked, glucose substituted (rxn10298_c), EC 2.4.1.52
   24 UDP-glucose + Palmitoyllipoteichoic acid (n=24), linked, unsubstituted ⇌ 24 UDP + Palmitoyllipoteichoic acid (n=24), linked, glucose substituted  (cytosol)
   Genes: 83684_._12_._peg_._112

240. palmitoyl-lipoteichoic acid synthesis (n=24), unlinked, D-alanine substituted (rxn10316_c)
   24 ATP + 24 D-Alanine + Palmitoyllipoteichoic acid (n=24), linked, unsubstituted → 24 PPi + 24 AMP + 48 H+ + Palmitoyllipoteichoic acid (n=24), linked, D-alanine substituted  (cytosol)
   Genes: 83684_._12_._peg_._1542

241. hydrogen peroxide reductase (thioredoxin) (rxn09296_c), EC 1.11.1.-
   H2O2 + trdrd → 2 H2O + trdox  (cytosol)
   Genes: Thioredoxin

242. Cystathionine L-homocysteine-lyase (deaminating) (rxn00950_c), EC 4.4.1.8
   H2O + Cystathionine → NH3 + Pyruvate + Homocysteine  (cytosol)
   Genes: 83684_._12_._peg_._625

243. trans-Octodec-2-enoyl-ACP:NAD+ oxidoreductase (A-specific) (rxn05464_c), EC 1.3.1.0
   NADH + H+ + trans-Octodec-2-enoyl-ACP → NAD + Octodecanoyl-ACP  (cytosol)
   Genes: 83684_._12_._peg_._721

244. rxn06759 (rxn06759_c), EC 2.4.99.8
   CMP-N-acetylneuraminate + GM1 ⇌ CMP + H+ + GD1b  (cytosol)
   Genes: 83684_._12_._peg_._637

245. CDP-diacylglycerol synthetase (n-C14:0) (rxn08307_c), EC 2.7.7.41
   CTP + 1,2-ditetradecanoyl-sn-glycerol 3-phosphate ⇌ PPi + H+ + CDP-1,2-ditetradecanoylglycerol  (cytosol)
   Genes: 83684_._12_._peg_._474

246. S-Alkyl-L-cysteine S-oxide alkyl-sulfenate-lyase (rxn06517_c), EC 4.4.1.4
   S-Alkyl-L-cysteine S-oxide ⇌ Dehydroalanine + Alkyl sulfenate  (cytosol)
   Genes: 83684_._12_._peg_._625

247. 2-dehydropantoate formaldehyde-lyase (3-methyl-2-oxobutanoate-forming) (rxn00905_c), EC 2.1.2.11, 4.1.2.12
   2-Dehydropantoate ⇌ Formaldehyde + 3-Methyl-2-oxobutanoate  (cytosol)
   Genes: 83684_._12_._peg_._618

248. formaldehyde:NAD+ oxidoreductase (mycothiol-formylating) (rxn03618_c), EC 1.2.1.-, 1.2.1.66
   NAD + Formaldehyde + Mycothiol ⇌ NADH + H+ + S-Formylmycothiol  (cytosol)
   Genes: 83684_._12_._peg_._466

249. TECA4S (rxn10197_c)
   H2O + 30 UDP-glucose + 30 UDP-N-acetyl-D-galactosamine → 30 UDP + 30 H+ + 30 UMP + tcam  (cytosol)

250. Lysophospholipase L1 (2-acylglycerophosphoglycerol, n-C18:0) (periplasm) (rxn08815_c), EC 3.1.1.5
   H+ + ocdca + Glycerophosphoglycerol → H2O + 1-Acyl-sn-glycero-3-phosphoglycerol octadecanoyl  (cytosol)

251. Phospholipase A2 (phosphatidylglycerol, n-C18:0) (periplasm) (rxn09163_c), EC 3.1.1.4
   H+ + ocdca + 1-Acyl-sn-glycero-3-phosphoglycerol octadecanoyl → H2O + Phosphatidylglycerol dioctadecanoyl  (cytosol)

252. stearoyl-cardiolipin synthase (rxn10336_c)
   2 Phosphatidylglycerol dioctadecanoyl → Glycerol + Stearoylcardiolipin (B. subtilis)  (cytosol)

253. 2-octaprenyl-6-methoxyphenol hydroxylase (rxn12224_c)
   O2 + 2-Octaprenyl-6-methoxyphenol → H2O + 2-Octaprenyl-6-methoxy-1,4-benzoquinone  (cytosol)

254. trans-hexaprenyltranstransferase (rxn03891_c), EC 2.5.1.-, 2.5.1.30
   Isopentenyldiphosphate + all-trans-Hexaprenyl diphosphate → PPi + H+ + all-trans-Heptaprenyl diphosphate  (cytosol)

255. rxn12008 (rxn12008_c), EC 2.5.1.-
   Isopentenyldiphosphate + all-trans-Heptaprenyl diphosphate → PPi + H+ + Farnesylfarnesylgeraniol  (cytosol)

256. 2-octaprenylphenol hydroxylase (rxn12225_c)
   O2 + 2 2-Octaprenylphenol → 2 2-Octaprenyl-6-hydroxyphenol  (cytosol)

257. Lysophospholipase L2 (2-acylglycerophosphoethanolamine, n-C18:0) (rxn08843_c), EC 3.1.1.5
   H+ + Glycerophosphoethanolamine + ocdca → H2O + 2-Acyl-sn-glycero-3-phosphoethanolamine (n-C18:0)  (cytosol)

258. Phospholipase A1 (phosphatidylethanolamine, n-C18:0) (periplasm) (rxn09135_c), EC 3.1.1.32
   H+ + ocdca + 2-Acyl-sn-glycero-3-phosphoethanolamine (n-C18:0) → H2O + phosphatidylethanolamine dioctadecanoyl  (cytosol)

259. biotin-carboxyl-carrier-protein:carbon-dioxide ligase (ADP-forming) (rxn06672_c), EC 6.3.4.14
   ATP + H2CO3 + Holo-[carboxylase] ⇌ ADP + Phosphate + H+ + Carboxybiotin-carboxyl-carrier protein  (cytosol)
   Genes: 83684_._12_._peg_._724 and 83684_._12_._peg_._726

260. Acetyl-CoA:carbon-dioxide ligase (ADP-forming) (rxn06673_c), EC 6.4.1.2
   Acetyl-CoA + Carboxybiotin-carboxyl-carrier protein → Malonyl-CoA + Holo-[carboxylase]  (cytosol)
   Genes: 83684_._12_._peg_._722 and 83684_._12_._peg_._723

261. S-Adenosyl-L-methionine:[myelin-basic-protein]-arginine Nw-methyltransferase (rxn06771_c), EC 2.1.1.126
   S-Adenosyl-L-methionine + [Myelin basic protein]-arginine ⇌ S-Adenosyl-homocysteine + H+ + [Myelin basic protein]-N(omega)-methylarginine  (cytosol)
   Genes: 83684_._12_._peg_._1711

262. S-adenosylmethione:2-demthylmenaquinone methyltransferase (menaquinone 7) (rxn13661_c)
   S-Adenosyl-homocysteine + H+ + Menaquinone 7 → S-Adenosyl-L-methionine + 2dmmq7  (cytosol)

263. S-adenosylmethione:2-demethylmenaquinone methyltransferase (rxn10094_c)
   S-Adenosyl-L-methionine + 2-Demethylmenaquinone 8 → S-Adenosyl-homocysteine + H+ + Menaquinone 8  (cytosol)

264. L-Lactate dehydrogenase (menaquinone) (rxn08793_c), EC 1.1.2.3
   L-Lactate + Menaquinone 8 → Pyruvate + Menaquinol 8  (cytosol)
   Genes: 83684_._12_._peg_._1068 or 83684_._12_._peg_._391

265. 1,4-dihydroxy-2-naphthoate octaprenyltransferase (rxn05267_c)
   NADH + CO2 + PPi + H+ + 2dmmq7 → NAD + 1-4-Dihydroxy-2-naphthoate + all-trans-Heptaprenyl diphosphate  (cytosol)